One subsystem of Path2Models BMID000000141393, a genome-scale metabolic model of Acidobacterium capsulatum (strain ATCC 51196 / DSM 11244 / JCM 7670): 23 reactions and 21 genes.
The model assigns no subsystems; reactions are grouped by the KEGG pathway of their KEGG reaction, so a group may be only a fragment of its pathway. Arrows are two-way because the pipeline did not curate directions.

- acetoacetate + succinyl-CoA(5-) <-> acetoacetyl-CoA(4-) + succinate(2-) in the intracellular. succinyl-CoA:acetoacetate CoA-transferase (EC 2.8.3.5), encoded by ACP_0927 or ACP_0929.
- CoA + acetoacetyl-CoA(4-) <-> 2 acetyl-CoA(4-) in the intracellular. Acetyl-CoA:acetyl-CoA C-acetyltransferase (EC 2.3.1.16, 2.3.1.9), encoded by ACP_2309.
- acetoacetate + acetyl-CoA(4-) <-> (3S)-3-hydroxy-3-methylglutaryl-CoA(5-) in the intracellular. (S)-3-hydroxy-3-methylglutaryl-CoA acetoacetate-lyase (acetyl-CoA-forming) (EC 4.1.3.4), encoded by ACP_1662.
- CoA + 2-methylacetoacetyl-CoA(4-) <-> acetyl-CoA(4-) + propionyl-CoA(4-) in the intracellular. acetyl-CoA:propanoyl-CoA 2-C-acetyltransferase (EC 2.3.1.16, 2.3.1.9), encoded by ACP_2819.
- H(+) + (S)-methylmalonyl-CoA(5-) + ADP + phosphate <-> ATP + bicarbonate + propionyl-CoA(4-) in the intracellular. Propanoyl-CoA:carbon-dioxide ligase (ADP-forming) (EC 6.4.1.3), encoded by ACP_1811.
- H(+) + [Dihydrolipoyllysine-residue (2-methylpropanoyl)transferase] S-(2-methylpropanoyl)dihydrolipoyllysine + Thiamine diphosphate <-> 2-Methyl-1-hydroxypropyl-TPP + Enzyme N6-(lipoyl)lysine in the intracellular. R07600 (EC 1.2.4.4), encoded by ACP_3156.
- 2 H(+) + 3-methyl-2-oxobutanoate + Thiamine diphosphate <-> CO(2) + 2-Methyl-1-hydroxypropyl-TPP in the intracellular. R07599 (EC 1.2.4.4), encoded by ACP_3156.
- 2 H(+) + (S)-3-methyl-2-oxovalerate + Thiamine diphosphate <-> CO(2) + 2-Methyl-1-hydroxybutyl-TPP in the intracellular. R07603 (EC 1.2.4.4), encoded by ACP_3156 or ACP_2857.
- H(+) + [Dihydrolipoyllysine-residue (2-methylpropanoyl)transferase] S-(2-methylbutanoyl)dihydrolipoyllysine + Thiamine diphosphate <-> 2-Methyl-1-hydroxybutyl-TPP + Enzyme N6-(lipoyl)lysine in the intracellular. R07604 (EC 1.2.4.4), encoded by ACP_3156 or ACP_2857.
- H(+) + NADH(2-) + Enzyme N6-(lipoyl)lysine <-> dihydrolipoylprotein + NAD(+) in the intracellular. enzyme N6-(dihydrolipoyl)lysine:NAD+ oxidoreductase (EC 1.8.1.4), encoded by ACP_2857 or ACP_0050 or ACP_0328 or ACP_0329 or ACP_2354 or ACP_3156 or ACP_0355.
- dihydrolipoylprotein + 2-methylbutanoyl-CoA <-> CoA + [Dihydrolipoyllysine-residue (2-methylpropanoyl)transferase] S-(2-methylbutanoyl)dihydrolipoyllysine in the intracellular. (S)-2-methylbutanoyl-CoA:enzyme N6-(dihydrolipoyl)lysine S-(2-methylbutanoyl)transferase (EC 2.3.1.168), encoded by ACP_2857 or ACP_3156.
- H2O + NAD(+) + (S)-methylmalonate semialdehyde <-> 2 H(+) + NADH(2-) + methylmalonate(2-) in the intracellular. (S)-Methylmalonate semialdehyde:NAD+ oxidoreductase (EC 1.2.1.3), encoded by ACP_1688 or ACP_3483.
- H(+) + NADH(2-) + NH4(+) + 4-methyl-2-oxopentanoate <-> L-leucine zwitterion + H2O + NAD(+) in the intracellular. L-leucine:NAD+ oxidoreductase (deaminating) (EC 1.4.1.9), encoded by ACP_2474.
- 4-methyl-2-oxopentanoate + L-glutamate <-> L-leucine zwitterion + 2-oxoglutarate in the intracellular. L-Leucine:2-oxoglutarate aminotransferase (EC 2.6.1.42, 2.6.1.6, 2.6.1.67), encoded by ACP_2474 or MetaCyc_GKF4_2422_MONOMER.
- 3-methyl-2-oxobutanoate + L-glutamate <-> L-valine zwitterion + 2-oxoglutarate in the intracellular. L-Valine:2-oxoglutarate aminotransferase (EC 2.6.1.42, 2.6.1.6), encoded by ACP_2474 or MetaCyc_GKF4_2422_MONOMER.
- 2-oxoglutarate + L-isoleucine zwitterion <-> (S)-3-methyl-2-oxovalerate + L-glutamate in the intracellular. L-Isoleucine:2-oxoglutarate aminotransferase (EC 2.6.1.42, 2.6.1.67), encoded by ACP_2474 or MetaCyc_GKF4_2422_MONOMER.
- H2O + L-isoleucine zwitterion + dioxygen <-> NH4(+) + hydrogen peroxide + (S)-3-methyl-2-oxovalerate in the intracellular. L-Isoleucine:oxygen oxidoreductase (deaminating) (EC 1.4.3.2), encoded by ACP_2474.
- H(+) + NADH(2-) + NH4(+) + 3-methyl-2-oxobutanoate <-> L-valine zwitterion + H2O + NAD(+) in the intracellular. L-Valine:NAD+ oxidoreductase(deaminating) (EC 1.4.1.23, 1.4.1.9), encoded by ACP_2474.
- H(+) + [Dihydrolipoyllysine-residue (2-methylpropanoyl)transferase] S-(3-methylbutanoyl)dihydrolipoyllysine + Thiamine diphosphate <-> 3-Methyl-1-hydroxybutyl-TPP + Enzyme N6-(lipoyl)lysine in the intracellular. R07602 (EC 1.2.4.4), encoded by ACP_3156.
- 2 H(+) + 4-methyl-2-oxopentanoate + Thiamine diphosphate <-> CO(2) + 3-Methyl-1-hydroxybutyl-TPP in the intracellular. R07601 (EC 1.2.4.4), encoded by ACP_3156.
- succinyl-CoA(5-) <-> (R)-methylmalonyl-CoA(5-) in the intracellular. (R)-Methylmalonyl-CoA CoA-carbonylmutase (EC 5.4.99.2), encoded by ACP_0323 or ACP_1898 or ACP_2837.
- AH2 + methacrylyl-CoA <-> isobutyryl-CoA + an oxidized electron acceptor in the intracellular. 2-methylpropanoyl-CoA:(acceptor) 2,3-oxidoreductase (EC 1.3.8.1, 1.3.8.7, 1.3.99.-, 1.3.99.12), encoded by ACP_2397.
- AH2 + 2-methylbut-2-enoyl-CoA <-> 2-methylbutanoyl-CoA + an oxidized electron acceptor in the intracellular. (S)-2-methylbutanoyl-CoA:acceptor 2,3-oxidoreductase (EC 1.3.8.1, 1.3.8.7, 1.3.99.12, 1.3.99.2, 1.3.99.3), encoded by ACP_2397.

Subsystem: Valine, leucine and isoleucine degradation